Model Exported from COBRA Toolbox (Lishijiagg/GEMs-butyrate): Valine, leucine, and isoleucine metabolism
Organism: Bacteroides fragilis 638R
26 reactions and 15 genes.

1. dihydroxy-acid dehydratase (2,3-dihydroxy-3-methylbutanoate) (DHAD1), EC 4.2.1.9
   (R)-2,3-Dihydroxy-3-methylbutanoate → 3-methyl-2-oxobutanoate + H2O  (cytoplasm)
   Genes: 862962.26.peg.3720

2. 3-methyl-2-oxobutanoate synthase (3MOBS), EC 2.3.3.13, 4.1.3.12
   3-Carboxy-3-hydroxy-4-methylpentanoate + CoA + H+ ⇌ 3-methyl-2-oxobutanoate + Acetyl-CoA + H2O  (cytoplasm)
   Genes: 862962.26.peg.3422

3. 2-isopropylmalate synthase (IPPS), EC 4.1.3.12
   3-methyl-2-oxobutanoate + Acetyl-CoA + H2O → 3-Carboxy-3-hydroxy-4-methylpentanoate + CoA + H+  (cytoplasm)

4. 2-isopropylmalate hydratase (IPPMIb), EC 4.2.1.33
   2-Isopropylmaleate + H2O ⇌ 3-Carboxy-3-hydroxy-4-methylpentanoate  (cytoplasm)
   Genes: 862962.26.peg.3421 and 862962.26.peg.3420

5. Valine Transaminase (VALTA), EC 2.6.1.42, 2.6.1.6
   2-Oxoglutarate + L-valine ⇌ 3-methyl-2-oxobutanoate + L-glutamate  (cytoplasm)
   Genes: 862962.26.peg.4003

6. Isoleucine Transaminase (ILETA), EC 2.6.1.42
   2-Oxoglutarate + L-isoleucine ⇌ 3-methyl-2-oxopentanoate + L-glutamate  (cytoplasm)
   Genes: 862962.26.peg.4003

7. 2-oxoisovalerate dehydrogenase (acylating; 3-methyl-2-oxopentanoate) (OIVD3), EC 1.2.1.25
   3-methyl-2-oxopentanoate + CoA + NAD+ → 2-methylbutanoyl-CoA(4-) + CO2 + NADH  (cytoplasm)

8. Leucine Transaminase (LEUTA), EC 2.6.1.42, 2.6.1.6, 2.6.1.67
   2-Oxoglutarate + L-leucine ⇌ 4-methyl-2-oxopentanoate + L-glutamate  (cytoplasm)
   Genes: 862962.3.peg.3994

9. 2-oxoisovalerate dehydrogenase (acylating; 4-methyl-2-oxopentaoate) (OIVD1r), EC 1.2.1.25
   4-methyl-2-oxopentanoate + CoA + NAD+ ⇌ CO2 + Isovaleryl-CoA + NADH  (cytoplasm)

10. citramalate synthase (CITRAMALS)
   Acetyl-CoA + H2O + Pyruvate → (R)-2-Methylmalate + CoA + H+  (cytoplasm)
   Genes: 862962.26.peg.3419

11. 3-isopropylmalate dehydrogenase (EC 1.1.1.85) (IPMDr)
   3-Carboxy-2-hydroxy-4-methylpentanoate + NAD+ ⇌ 3-Carboxy-4-methyl-2-oxopentanoate + H+ + NADH  (cytoplasm)
   Genes: 862962.26.peg.3418

12. 2-Oxo-4-methyl-3-carboxypentanoate decarboxylation (OMCDC), EC 1.1.1.85
   3-Carboxy-4-methyl-2-oxopentanoate + H+ → 4-methyl-2-oxopentanoate + CO2  (cytoplasm)

13. 3-isopropylmalate dehydratase (IPPMIa), EC 4.2.1.33
   3-Carboxy-2-hydroxy-4-methylpentanoate ⇌ 2-Isopropylmaleate + H2O  (cytoplasm)
   Genes: 862962.26.peg.3420 and 862962.26.peg.3421

14. ketol-acid reductoisomerase (2,3-dihydroxy-3-methylbutanoate) (KARA1), EC 1.1.1.86
   (R)-2,3-Dihydroxy-3-methylbutanoate + NADP+ ⇌ (S)-2-Acetolactate + H+ + NADPH  (cytoplasm)
   Genes: 862962.26.peg.3715

15. 2-Acetolactate pyruvate-lyase (carboxylating) (ACLS_b), EC 2.2.1.6
   (S)-2-Acetolactate + Thiamine diphosphate ⇌ Hydroxy ethyl Thiamin diphosphate + Pyruvate  (cytoplasm)
   Genes: 862962.26.peg.2667 or (862962.26.peg.3718 and 862962.26.peg.3719)

16. (S)-2-Aceto-2-hydroxybutanoate pyruvate-lyase (carboxylating) (ACHBPL), EC 2.2.1.6
   2-Oxobutanoate + Hydroxy ethyl Thiamin diphosphate ⇌ (S)-2-Aceto-2-hydroxybutanoate + Thiamine diphosphate  (cytoplasm)
   Genes: 862962.26.peg.2667 or (862962.26.peg.3718 and 862962.26.peg.3719)

17. (S)-2-Aceto-2-hydroxybutanoate isomerase (2AHBUTI), EC 1.1.1.86, 5.4.99.3
   (S)-2-Aceto-2-hydroxybutanoate ⇌ (R)-3-Hydroxy-3-methyl-2-oxopentanoate  (cytoplasm)
   Genes: 862962.26.peg.3715

18. (R)-2,3-Dihydroxy-3-methylpentanoate:NADP+ oxidoreductase (23DHMPO), EC 1.1.1.86
   (R)-2,3-Dihydroxy-3-methylpentanoate + NADP+ ⇌ (R)-3-Hydroxy-3-methyl-2-oxopentanoate + H+ + NADPH  (cytoplasm)
   Genes: 862962.26.peg.3715

19. ketol-acid reductoisomerase (2-Acetolactate) (KARA2), EC 1.1.1.86
   (S)-2-Aceto-2-hydroxybutanoate + H+ + NADPH ⇌ (R)-2,3-Dihydroxy-3-methylpentanoate + NADP+  (cytoplasm)
   Genes: 862962.26.peg.3715

20. Dihydroxy-acid dehydratase (2,3-dihydroxy-3-methylpentanoate) (DHAD2), EC 4.2.1.9
   (R)-2,3-Dihydroxy-3-methylpentanoate → 3-methyl-2-oxopentanoate + H2O  (cytoplasm)
   Genes: 862962.26.peg.3720

21. pyruvatethiamin diphosphate acetaldehydetransferase (ACLS_a), EC 2.2.1.6
   H+ + Pyruvate + Thiamine diphosphate → CO2 + Hydroxy ethyl Thiamin diphosphate  (cytoplasm)
   Genes: 862962.26.peg.2667 or (862962.26.peg.3718 and 862962.26.peg.3719)

22. (S)-2-Acetolactate isomerase (ALACI), EC 5.4.99.3, 1.1.1.86
   (S)-2-Acetolactate ⇌ 2-Oxo-3-hydroxyisovalerate  (cytoplasm)
   Genes: 862962.26.peg.3715

23. ketol-acid reductoisomerase (2,3-dihydroxy-3-methylbutanoate) (KARA3), EC 1.1.1.86
   (R)-2,3-Dihydroxy-3-methylbutanoate + NADP+ ⇌ 2-Oxo-3-hydroxyisovalerate + H+ + NADPH  (cytoplasm)
   Genes: 862962.26.peg.3715

24. Leucine oxidation by gut bacteria (LEUO)
   2 H2O + 3 L-leucine → CO2 + 2 Isocaproate + Isovalerate + 3 Ammonium  (cytoplasm)

25. Methylmalonyl Coenzyme A Decarboxylase (MMCD), EC 4.1.1.9
   H+ + (S)-methylmalonyl-CoA(5-) → CO2 + Propanoyl-CoA  (cytoplasm)
   Genes: 862962.26.peg.3259 or 862962.26.peg.1138 or 862962.26.peg.3256

26. Valine oxidation by gut bacteria (VALO)
   4 H2O + 5 L-valine → CO2 + H+ + 6 Isobutyrate + 5 Ammonium  (cytoplasm)